# Metabolic pathways - Duganella zoogloeoides (part 1 of 8)
KEGG pathway dzo01100
Organism: Duganella zoogloeoides (Prokaryotes > Bacteria > Betaproteobacteria > Duganella)
Projected from a reference pathway through KEGG orthologs, so not all of it need apply to this organism.
Class: Pathway map

Fatty acid biosynthesis, elongation (module M00083, complete in this genome):
1) Acetyl-[acyl-carrier protein] + Malonyl-[acyl-carrier protein] <=> Acetoacetyl-[acp]. Acetyl-[acyl-carrier protein] + Malonyl-[acyl-carrier protein] <=> Acetoacetyl-[acp] + CO2 + Acyl-carrier protein (R04355, EC 2.3.1.179, 2.3.1.41). Catalysed by 3-oxoacyl-[acyl-carrier-protein] synthase I: SR858_06255; 3-oxoacyl-[acyl-carrier-protein] synthase II: SR858_06270, fabF (SR858_16880).
2) Acetoacetyl-[acp] <=> (3R)-3-Hydroxybutanoyl-[acyl-carrier protein]. (3R)-3-Hydroxybutanoyl-[acyl-carrier protein] + NADP+ <=> Acetoacetyl-[acp] + NADPH + H+ (R04533, EC 1.1.1.100). Catalysed by 3-oxoacyl-[acyl-carrier protein] reductase: SR858_06265, SR858_13835, SR858_15425, fabG (SR858_16890).
3) (3R)-3-Hydroxybutanoyl-[acyl-carrier protein] <=> But-2-enoyl-[acyl-carrier protein]. (3R)-3-Hydroxybutanoyl-[acyl-carrier protein] <=> But-2-enoyl-[acyl-carrier protein] + H2O (R04428, EC 4.2.1.59). Catalysed by 3-hydroxyacyl-[acyl-carrier-protein] dehydratase: fabZ (SR858_14325).
4) But-2-enoyl-[acyl-carrier protein] <=> Butyryl-[acp]. Butyryl-[acp] + NAD+ <=> But-2-enoyl-[acyl-carrier protein] + NADH + H+ (R04429, EC 1.3.1.9). Catalysed by enoyl-[acyl-carrier protein] reductase I: fabI (SR858_07360), fabI (SR858_12890). Alternatively: Butyryl-[acp] + NADP+ <=> But-2-enoyl-[acyl-carrier protein] + NADPH + H+ (R04430, EC 1.3.1.10). Catalysed by enoyl-[acyl-carrier protein] reductase I: fabI.
5) Butyryl-[acp] + Malonyl-[acyl-carrier protein] <=> 3-Oxohexanoyl-[acp]. Butyryl-[acp] + Malonyl-[acyl-carrier protein] <=> 3-Oxohexanoyl-[acp] + CO2 + Acyl-carrier protein (R04952, EC 2.3.1.179, 2.3.1.41). Catalysed by 3-oxoacyl-[acyl-carrier-protein] synthase I: SR858_06255; 3-oxoacyl-[acyl-carrier-protein] synthase II: SR858_06270, fabF.
6) 3-Oxohexanoyl-[acp] <=> (3R)-3-Hydroxyhexanoyl-[acyl-carrier protein]. (3R)-3-Hydroxyhexanoyl-[acyl-carrier protein] + NADP+ <=> 3-Oxohexanoyl-[acp] + NADPH + H+ (R04953, EC 1.1.1.100). Catalysed by 3-oxoacyl-[acyl-carrier protein] reductase: SR858_06265, SR858_13835, SR858_15425, fabG.
7) (3R)-3-Hydroxyhexanoyl-[acyl-carrier protein] <=> trans-Hex-2-enoyl-[acp]. (3R)-3-Hydroxyhexanoyl-[acyl-carrier protein] <=> trans-Hex-2-enoyl-[acp] + H2O (R04954, EC 4.2.1.59). Catalysed by 3-hydroxyacyl-[acyl-carrier-protein] dehydratase: fabZ.
8) trans-Hex-2-enoyl-[acp] <=> Hexanoyl-[acp]. Hexanoyl-[acp] + NAD+ <=> trans-Hex-2-enoyl-[acp] + NADH + H+ (R04955, EC 1.3.1.9). Catalysed by enoyl-[acyl-carrier protein] reductase I: fabI. Alternatively: Hexanoyl-[acp] + NADP+ <=> trans-Hex-2-enoyl-[acp] + NADPH + H+ (R04956, EC 1.3.1.10). Catalysed by enoyl-[acyl-carrier protein] reductase I: fabI.
9) Hexanoyl-[acp] + Malonyl-[acyl-carrier protein] <=> 3-Oxooctanoyl-[acp]. Hexanoyl-[acp] + Malonyl-[acyl-carrier protein] <=> 3-Oxooctanoyl-[acp] + CO2 + Acyl-carrier protein (R04957, EC 2.3.1.179, 2.3.1.41). Catalysed by 3-oxoacyl-[acyl-carrier-protein] synthase I: SR858_06255; 3-oxoacyl-[acyl-carrier-protein] synthase II: SR858_06270, fabF.
10) 3-Oxooctanoyl-[acp] <=> (3R)-3-Hydroxyoctanoyl-[acyl-carrier protein]. (3R)-3-Hydroxyoctanoyl-[acyl-carrier protein] + NADP+ <=> 3-Oxooctanoyl-[acp] + NADPH + H+ (R04536, EC 1.1.1.100). Catalysed by 3-oxoacyl-[acyl-carrier protein] reductase: SR858_06265, SR858_13835, SR858_15425, fabG.
11) (3R)-3-Hydroxyoctanoyl-[acyl-carrier protein] <=> trans-Oct-2-enoyl-[acp]. (3R)-3-Hydroxyoctanoyl-[acyl-carrier protein] <=> trans-Oct-2-enoyl-[acp] + H2O (R04537, EC 4.2.1.59). Catalysed by 3-hydroxyacyl-[acyl-carrier-protein] dehydratase: fabZ.
12) trans-Oct-2-enoyl-[acp] <=> Octanoyl-[acp]. Octanoyl-[acp] + NAD+ <=> trans-Oct-2-enoyl-[acp] + NADH + H+ (R04958, EC 1.3.1.9). Catalysed by enoyl-[acyl-carrier protein] reductase I: fabI. Alternatively: Octanoyl-[acp] + NADP+ <=> trans-Oct-2-enoyl-[acp] + NADPH + H+ (R04959, EC 1.3.1.10). Catalysed by enoyl-[acyl-carrier protein] reductase I: fabI.
13) Octanoyl-[acp] + Malonyl-[acyl-carrier protein] <=> 3-Oxodecanoyl-[acp]. Octanoyl-[acp] + Malonyl-[acyl-carrier protein] <=> 3-Oxodecanoyl-[acp] + CO2 + Acyl-carrier protein (R04960, EC 2.3.1.179, 2.3.1.41). Catalysed by 3-oxoacyl-[acyl-carrier-protein] synthase I: SR858_06255; 3-oxoacyl-[acyl-carrier-protein] synthase II: SR858_06270, fabF.
14) 3-Oxodecanoyl-[acp] <=> (3R)-3-Hydroxydecanoyl-[acyl-carrier protein]. (3R)-3-Hydroxydecanoyl-[acyl-carrier protein] + NADP+ <=> 3-Oxodecanoyl-[acp] + NADPH (R04534, EC 1.1.1.100). Catalysed by 3-oxoacyl-[acyl-carrier protein] reductase: SR858_06265, SR858_13835, SR858_15425, fabG.
15) (3R)-3-Hydroxydecanoyl-[acyl-carrier protein] <=> trans-Dec-2-enoyl-[acp]. (3R)-3-Hydroxydecanoyl-[acyl-carrier protein] <=> trans-Dec-2-enoyl-[acp] + H2O (R04535, EC 4.2.1.59). Catalysed by 3-hydroxyacyl-[acyl-carrier-protein] dehydratase: fabZ.
16) trans-Dec-2-enoyl-[acp] <=> Decanoyl-[acp]. Decanoyl-[acp] + NAD+ <=> trans-Dec-2-enoyl-[acp] + NADH + H+ (R04961, EC 1.3.1.9). Catalysed by enoyl-[acyl-carrier protein] reductase I: fabI. Alternatively: Decanoyl-[acp] + NADP+ <=> trans-Dec-2-enoyl-[acp] + NADPH + H+ (R04962, EC 1.3.1.10). Catalysed by enoyl-[acyl-carrier protein] reductase I: fabI.
17) Decanoyl-[acp] + Malonyl-[acyl-carrier protein] <=> 3-Oxododecanoyl-[acp]. Decanoyl-[acp] + Malonyl-[acyl-carrier protein] <=> 3-Oxododecanoyl-[acp] + CO2 + Acyl-carrier protein (R04963, EC 2.3.1.179, 2.3.1.41). Catalysed by 3-oxoacyl-[acyl-carrier-protein] synthase I: SR858_06255; 3-oxoacyl-[acyl-carrier-protein] synthase II: SR858_06270, fabF.
18) 3-Oxododecanoyl-[acp] <=> (3R)-3-Hydroxydodecanoyl-[acyl-carrier protein]. (3R)-3-Hydroxydodecanoyl-[acyl-carrier protein] + NADP+ <=> 3-Oxododecanoyl-[acp] + NADPH + H+ (R04964, EC 1.1.1.100). Catalysed by 3-oxoacyl-[acyl-carrier protein] reductase: SR858_06265, SR858_13835, SR858_15425, fabG.
19) (3R)-3-Hydroxydodecanoyl-[acyl-carrier protein] <=> trans-Dodec-2-enoyl-[acp]. (3R)-3-Hydroxydodecanoyl-[acyl-carrier protein] <=> trans-Dodec-2-enoyl-[acp] + H2O (R04965, EC 4.2.1.59). Catalysed by 3-hydroxyacyl-[acyl-carrier-protein] dehydratase: fabZ.
20) trans-Dodec-2-enoyl-[acp] <=> Dodecanoyl-[acyl-carrier protein]. Dodecanoyl-[acyl-carrier protein] + NAD+ <=> trans-Dodec-2-enoyl-[acp] + NADH + H+ (R04724, EC 1.3.1.9). Catalysed by enoyl-[acyl-carrier protein] reductase I: fabI. Alternatively: Dodecanoyl-[acyl-carrier protein] + NADP+ <=> trans-Dodec-2-enoyl-[acp] + NADPH + H+ (R04725, EC 1.3.1.10). Catalysed by enoyl-[acyl-carrier protein] reductase I: fabI.
21) Dodecanoyl-[acyl-carrier protein] + Malonyl-[acyl-carrier protein] <=> 3-Oxotetradecanoyl-[acp]. Dodecanoyl-[acyl-carrier protein] + Malonyl-[acyl-carrier protein] <=> 3-Oxotetradecanoyl-[acp] + CO2 + Acyl-carrier protein (R04726, EC 2.3.1.179, 2.3.1.41). Catalysed by 3-oxoacyl-[acyl-carrier-protein] synthase I: SR858_06255; 3-oxoacyl-[acyl-carrier-protein] synthase II: SR858_06270, fabF.
22) 3-Oxotetradecanoyl-[acp] <=> (3R)-3-Hydroxytetradecanoyl-[acyl-carrier protein]. (3R)-3-Hydroxytetradecanoyl-[acyl-carrier protein] + NADP+ <=> 3-Oxotetradecanoyl-[acp] + NADPH + H+ (R04566, EC 1.1.1.100). Catalysed by 3-oxoacyl-[acyl-carrier protein] reductase: SR858_06265, SR858_13835, SR858_15425, fabG.
23) (3R)-3-Hydroxytetradecanoyl-[acyl-carrier protein] <=> trans-Tetradec-2-enoyl-[acp]. (3R)-3-Hydroxytetradecanoyl-[acyl-carrier protein] <=> trans-Tetradec-2-enoyl-[acp] + H2O (R04568, EC 4.2.1.59). Catalysed by 3-hydroxyacyl-[acyl-carrier-protein] dehydratase: fabZ.
24) trans-Tetradec-2-enoyl-[acp] <=> Tetradecanoyl-[acp]. Tetradecanoyl-[acp] + NAD+ <=> trans-Tetradec-2-enoyl-[acp] + NADH + H+ (R04966, EC 1.3.1.9). Catalysed by enoyl-[acyl-carrier protein] reductase I: fabI. Alternatively: Tetradecanoyl-[acp] + NADP+ <=> trans-Tetradec-2-enoyl-[acp] + NADPH + H+ (R04967, EC 1.3.1.10). Catalysed by enoyl-[acyl-carrier protein] reductase I: fabI.
25) Tetradecanoyl-[acp] + Malonyl-[acyl-carrier protein] <=> 3-Oxohexadecanoyl-[acp]. Tetradecanoyl-[acp] + Malonyl-[acyl-carrier protein] <=> 3-Oxohexadecanoyl-[acp] + CO2 + Acyl-carrier protein (R04968, EC 2.3.1.179, 2.3.1.41). Catalysed by 3-oxoacyl-[acyl-carrier-protein] synthase I: SR858_06255; 3-oxoacyl-[acyl-carrier-protein] synthase II: SR858_06270, fabF.
26) 3-Oxohexadecanoyl-[acp] <=> (3R)-3-Hydroxypalmitoyl-[acyl-carrier protein]. (3R)-3-Hydroxypalmitoyl-[acyl-carrier protein] + NADP+ <=> 3-Oxohexadecanoyl-[acp] + NADPH + H+ (R04543, EC 1.1.1.100). Catalysed by 3-oxoacyl-[acyl-carrier protein] reductase: SR858_06265, SR858_13835, SR858_15425, fabG.
27) (3R)-3-Hydroxypalmitoyl-[acyl-carrier protein] <=> trans-Hexadec-2-enoyl-[acp]. (3R)-3-Hydroxypalmitoyl-[acyl-carrier protein] <=> trans-Hexadec-2-enoyl-[acp] + H2O (R04544, EC 4.2.1.59). Catalysed by 3-hydroxyacyl-[acyl-carrier-protein] dehydratase: fabZ.
28) trans-Hexadec-2-enoyl-[acp] <=> Hexadecanoyl-[acp]. Hexadecanoyl-[acp] + NAD+ <=> trans-Hexadec-2-enoyl-[acp] + NADH + H+ (R04969, EC 1.3.1.9). Catalysed by enoyl-[acyl-carrier protein] reductase I: fabI. Alternatively: Hexadecanoyl-[acp] + NADP+ <=> trans-Hexadec-2-enoyl-[acp] + NADPH + H+ (R04970, EC 1.3.1.10). Catalysed by enoyl-[acyl-carrier protein] reductase I: fabI.

Citrate cycle (TCA cycle, Krebs cycle) (module M00009, complete in this genome):
1) Acetyl-CoA + Oxaloacetate <=> Citrate. Citrate + CoA <=> Acetyl-CoA + H2O + Oxaloacetate (R00351, EC 2.3.3.1, 2.3.3.5). Catalysed by citrate synthase: gltA (SR858_18565); 2-methylcitrate synthase: prpC (SR858_19445).
2) Citrate <=> Isocitrate. Citrate <=> cis-Aconitate + H2O (R01325, EC 4.2.1.3). Catalysed by aconitate hydratase: acnA (SR858_13895), acnA (SR858_18615); aconitate hydratase 2 / 2-methylisocitrate dehydratase: SR858_16485. Then: Isocitrate <=> cis-Aconitate + H2O (R01900, EC 4.2.1.3). Catalysed by aconitate hydratase: acnA; aconitate hydratase 2 / 2-methylisocitrate dehydratase: SR858_16485. Alternatively: Citrate <=> Isocitrate (R01324, EC 4.2.1.3). Catalysed by aconitate hydratase: acnA; aconitate hydratase 2 / 2-methylisocitrate dehydratase: SR858_16485.
3) Isocitrate <=> 2-Oxoglutarate. Isocitrate + NADP+ <=> Oxalosuccinate + NADPH + H+ (R01899, EC 1.1.1.42). Catalysed by isocitrate dehydrogenase: SR858_08235, icd (SR858_19500). Then: Oxalosuccinate <=> 2-Oxoglutarate + CO2 (R00268, EC 1.1.1.42). Catalysed by isocitrate dehydrogenase: SR858_08235, icd. Alternatively: Isocitrate + NADP+ <=> 2-Oxoglutarate + CO2 + NADPH + H+ (R00267, EC 1.1.1.42). Catalysed by isocitrate dehydrogenase: SR858_08235, icd.
4) 2-Oxoglutarate + Enzyme N6-(lipoyl)lysine => [Dihydrolipoyllysine-residue succinyltransferase] S-succinyldihydrolipoyllysine. 2-Oxoglutarate + Thiamin diphosphate <=> 3-Carboxy-1-hydroxypropyl-ThPP + CO2 (R00621, EC 1.2.4.2). Catalysed by 2-oxoglutarate dehydrogenase E1 component: SR858_18530. Then: 3-Carboxy-1-hydroxypropyl-ThPP + Enzyme N6-(lipoyl)lysine <=> [Dihydrolipoyllysine-residue succinyltransferase] S-succinyldihydrolipoyllysine + Thiamin diphosphate (R03316, EC 1.2.4.2). Catalysed by 2-oxoglutarate dehydrogenase E1 component: SR858_18530. Alternatively: 2-Oxoglutarate + Enzyme N6-(lipoyl)lysine <=> [Dihydrolipoyllysine-residue succinyltransferase] S-succinyldihydrolipoyllysine + CO2 (R01700, EC 1.2.4.2). Catalysed by 2-oxoglutarate dehydrogenase E1 component: SR858_18530.
5) [Dihydrolipoyllysine-residue succinyltransferase] S-succinyldihydrolipoyllysine => Succinyl-CoA + Enzyme N6-(dihydrolipoyl)lysine. Succinyl-CoA + Enzyme N6-(dihydrolipoyl)lysine <=> CoA + [Dihydrolipoyllysine-residue succinyltransferase] S-succinyldihydrolipoyllysine (R02570, EC 2.3.1.61). Catalysed by 2-oxoglutarate dehydrogenase E2 component (dihydrolipoamide succinyltransferase): odhB (SR858_18525).
6) Enzyme N6-(dihydrolipoyl)lysine <=> Enzyme N6-(lipoyl)lysine. Enzyme N6-(dihydrolipoyl)lysine + NAD+ <=> Enzyme N6-(lipoyl)lysine + NADH + H+ (R07618, EC 1.8.1.4). Catalysed by dihydrolipoyl dehydrogenase: lpdA (SR858_04360), lpdA (SR858_18515), SR858_27010.
7) Succinyl-CoA <=> Succinate. ATP + Succinate + CoA <=> ADP + Orthophosphate + Succinyl-CoA (R00405, EC 6.2.1.5). Catalysed by succinyl-CoA synthetase alpha subunit: sucD (SR858_01240); succinyl-CoA synthetase beta subunit: sucC (SR858_01235). Alternatively: Succinyl-CoA + Acetate <=> Acetyl-CoA + Succinate (R10343, EC 2.8.3.18). Catalysed by succinyl-CoA:acetate CoA-transferase: SR858_18635.
8) Succinate <=> Fumarate. Quinone + Succinate <=> Hydroquinone + Fumarate (R02164, EC 1.3.5.1). Catalysed by succinate dehydrogenase flavoprotein subunit: sdhA (SR858_18580); succinate dehydrogenase iron-sulfur subunit: SR858_18575; succinate dehydrogenase cytochrome b subunit: sdhC (SR858_18590); succinate dehydrogenase membrane anchor subunit: sdhD (SR858_18585).
9) Fumarate <=> (S)-Malate. (S)-Malate <=> Fumarate + H2O (R01082, EC 4.2.1.2). Catalysed by fumarate hydratase, class I: SR858_20805; fumarate hydratase, class II: fumC (SR858_20245).
10) (S)-Malate <=> Oxaloacetate. (S)-Malate + NAD+ <=> Oxaloacetate + NADH + H+ (R00342, EC 1.1.1.37). Catalysed by malate dehydrogenase: SR858_18600. Alternatively: (S)-Malate + Quinone <=> Oxaloacetate + Hydroquinone (R00361, EC 1.1.5.4). Catalysed by malate dehydrogenase (quinone): mqo (SR858_22595).

Tetrahydrofolate biosynthesis, GTP => THF (module M00126, complete in this genome):
1) GTP <=> Formamidopyrimidine nucleoside triphosphate. GTP + H2O <=> Formamidopyrimidine nucleoside triphosphate (R00428, EC 3.5.4.16). Catalysed by GTP cyclohydrolase IA: folE (SR858_11620).
2) Formamidopyrimidine nucleoside triphosphate <=> 2,5-Diaminopyrimidine nucleoside triphosphate. Formamidopyrimidine nucleoside triphosphate + H2O <=> 2,5-Diaminopyrimidine nucleoside triphosphate + Formate (R05046, EC 3.5.4.16). Catalysed by GTP cyclohydrolase IA: folE.
3) 2,5-Diaminopyrimidine nucleoside triphosphate <=> 2,5-Diamino-6-(5'-triphosphoryl-3',4'-trihydroxy-2'-oxopentyl)-amino-4-oxopyrimidine (R05048, EC 3.5.4.16). Catalysed by GTP cyclohydrolase IA: folE.
4) 2,5-Diamino-6-(5'-triphosphoryl-3',4'-trihydroxy-2'-oxopentyl)-amino-4-oxopyrimidine <=> 7,8-Dihydroneopterin 3'-triphosphate. 7,8-Dihydroneopterin 3'-triphosphate + H2O <=> 2,5-Diamino-6-(5'-triphosphoryl-3',4'-trihydroxy-2'-oxopentyl)-amino-4-oxopyrimidine (R04639, EC 3.5.4.16). Catalysed by GTP cyclohydrolase IA: folE.
5) 7,8-Dihydroneopterin 3'-triphosphate <=> Dihydroneopterin phosphate. 7,8-Dihydroneopterin 3'-triphosphate + H2O <=> Dihydroneopterin phosphate + Diphosphate (R04638, EC 3.6.1.67). Catalysed by dihydroneopterin triphosphate diphosphatase: nudB (SR858_23730).
6) Dihydroneopterin phosphate <=> 7,8-Dihydroneopterin. Reaction R04621. No gene is listed for this step.
Alternative to steps 5-6: 7,8-Dihydroneopterin 3'-triphosphate <=> 7,8-Dihydroneopterin. 7,8-Dihydroneopterin 3'-triphosphate + 3 H2O <=> 7,8-Dihydroneopterin + 3 Orthophosphate (R04620, EC 3.1.3.1). Catalysed by alkaline phosphatase: SR858_21295, SR858_21300; alkaline phosphatase D: SR858_00135, SR858_01775, SR858_03665, SR858_23665.
7) 7,8-Dihydroneopterin <=> 6-(Hydroxymethyl)-7,8-dihydropterin. 7,8-Dihydroneopterin <=> Glycolaldehyde + 6-(Hydroxymethyl)-7,8-dihydropterin (R03504, EC 4.1.2.25). Catalysed by 7,8-dihydroneopterin aldolase/epimerase/oxygenase: SR858_24740.
8) 6-(Hydroxymethyl)-7,8-dihydropterin <=> 6-Hydroxymethyl-7,8-dihydropterin diphosphate. ATP + 6-(Hydroxymethyl)-7,8-dihydropterin <=> AMP + 6-Hydroxymethyl-7,8-dihydropterin diphosphate (R03503, EC 2.7.6.3). Catalysed by 2-amino-4-hydroxy-6-hydroxymethyldihydropteridine diphosphokinase: folK (SR858_01155).
9) From the product of step 7: 6-(Hydroxymethyl)-7,8-dihydropterin <=> Dihydropteroate. 6-(Hydroxymethyl)-7,8-dihydropterin + 4-Aminobenzoate <=> Dihydropteroate + H2O (R03066, EC 2.5.1.15). Catalysed by dihydropteroate synthase: folP (SR858_07595).
10) From the product of step 8: 6-Hydroxymethyl-7,8-dihydropterin diphosphate <=> Dihydropteroate. 6-Hydroxymethyl-7,8-dihydropterin diphosphate + 4-Aminobenzoate <=> Diphosphate + Dihydropteroate (R03067, EC 2.5.1.15). Catalysed by dihydropteroate synthase: folP.
11) Dihydropteroate <=> Dihydrofolate. ATP + Dihydropteroate + L-Glutamate <=> ADP + Orthophosphate + Dihydrofolate (R02237, EC 6.3.2.12, 6.3.2.17). Catalysed by dihydrofolate synthase / folylpolyglutamate synthase: folC (SR858_05925).
12) Dihydrofolate <=> Tetrahydrofolate. Tetrahydrofolate + NAD+ <=> Dihydrofolate + NADH + H+ (R00936, EC 1.5.1.3). Catalysed by dihydrofolate reductase: SR858_10830. Alternatively: Tetrahydrofolate + NADP+ <=> Dihydrofolate + NADPH + H+ (R00939, EC 1.5.1.3). Catalysed by dihydrofolate reductase: SR858_10830.

De novo purine biosynthesis, PRPP + glutamine => IMP (module M00048, complete in this genome):
1) 5-Phospho-alpha-D-ribose 1-diphosphate + L-Glutamine <=> 5-Phosphoribosylamine. 5-Phosphoribosylamine + Diphosphate + L-Glutamate <=> L-Glutamine + 5-Phospho-alpha-D-ribose 1-diphosphate + H2O (R01072, EC 2.4.2.14). Catalysed by amidophosphoribosyltransferase: purF (SR858_05940).
2) 5-Phosphoribosylamine <=> 5'-Phosphoribosylglycinamide. ATP + 5-Phosphoribosylamine + Glycine <=> ADP + Orthophosphate + 5'-Phosphoribosylglycinamide (R04144, EC 6.3.4.13). Catalysed by phosphoribosylamine---glycine ligase: purD (SR858_03655).
3) 5'-Phosphoribosylglycinamide <=> 5'-Phosphoribosyl-N-formylglycinamide. 10-Formyltetrahydrofolate + 5'-Phosphoribosylglycinamide <=> Tetrahydrofolate + 5'-Phosphoribosyl-N-formylglycinamide (R04325, EC 2.1.2.2). Catalysed by phosphoribosylglycinamide formyltransferase 1: purN (SR858_04500). Alternatively: Formate + ATP + 5'-Phosphoribosylglycinamide <=> ADP + Orthophosphate + 5'-Phosphoribosyl-N-formylglycinamide (R06974, EC 6.3.1.21). Catalysed by phosphoribosylglycinamide formyltransferase 2: purT (SR858_12225).
4) 5'-Phosphoribosyl-N-formylglycinamide <=> 2-(Formamido)-N1-(5'-phosphoribosyl)acetamidine. ATP + 5'-Phosphoribosyl-N-formylglycinamide + L-Glutamine + H2O <=> ADP + Orthophosphate + 2-(Formamido)-N1-(5'-phosphoribosyl)acetamidine + L-Glutamate (R04463, EC 6.3.5.3). Catalysed by phosphoribosylformylglycinamidine synthase: purL (SR858_11970).
5) 2-(Formamido)-N1-(5'-phosphoribosyl)acetamidine <=> Aminoimidazole ribotide. ATP + 2-(Formamido)-N1-(5'-phosphoribosyl)acetamidine <=> ADP + Orthophosphate + Aminoimidazole ribotide (R04208, EC 6.3.3.1). Catalysed by phosphoribosylformylglycinamidine cyclo-ligase: purM (SR858_01175).
6) Aminoimidazole ribotide <=> 5-Carboxyamino-1-(5-phospho-D-ribosyl)imidazole. ATP + Aminoimidazole ribotide + HCO3- <=> ADP + Orthophosphate + 5-Carboxyamino-1-(5-phospho-D-ribosyl)imidazole (R07404, EC 6.3.4.18). Catalysed by 5-(carboxyamino)imidazole ribonucleotide synthase: SR858_01330.
7) 5-Carboxyamino-1-(5-phospho-D-ribosyl)imidazole <=> 1-(5-Phospho-D-ribosyl)-5-amino-4-imidazolecarboxylate (R07405, EC 5.4.99.18). Catalysed by 5-(carboxyamino)imidazole ribonucleotide mutase: purE (SR858_01325).
8) 1-(5-Phospho-D-ribosyl)-5-amino-4-imidazolecarboxylate <=> 1-(5'-Phosphoribosyl)-5-amino-4-(N-succinocarboxamide)-imidazole. ATP + 1-(5-Phospho-D-ribosyl)-5-amino-4-imidazolecarboxylate + L-Aspartate <=> ADP + Orthophosphate + 1-(5'-Phosphoribosyl)-5-amino-4-(N-succinocarboxamide)-imidazole (R04591, EC 6.3.2.6). Catalysed by phosphoribosylaminoimidazole-succinocarboxamide synthase: SR858_01320.
9) 1-(5'-Phosphoribosyl)-5-amino-4-(N-succinocarboxamide)-imidazole <=> 1-(5'-Phosphoribosyl)-5-amino-4-imidazolecarboxamide. 1-(5'-Phosphoribosyl)-5-amino-4-(N-succinocarboxamide)-imidazole <=> Fumarate + 1-(5'-Phosphoribosyl)-5-amino-4-imidazolecarboxamide (R04559, EC 4.3.2.2). Catalysed by adenylosuccinate lyase: purB (SR858_00425).
10) 1-(5'-Phosphoribosyl)-5-amino-4-imidazolecarboxamide <=> 1-(5'-Phosphoribosyl)-5-formamido-4-imidazolecarboxamide. 10-Formyltetrahydrofolate + 1-(5'-Phosphoribosyl)-5-amino-4-imidazolecarboxamide <=> Tetrahydrofolate + 1-(5'-Phosphoribosyl)-5-formamido-4-imidazolecarboxamide (R04560, EC 2.1.2.3). Catalysed by phosphoribosylaminoimidazolecarboxamide formyltransferase / IMP cyclohydrolase: purH (SR858_02425).
11) 1-(5'-Phosphoribosyl)-5-formamido-4-imidazolecarboxamide <=> IMP. IMP + H2O <=> 1-(5'-Phosphoribosyl)-5-formamido-4-imidazolecarboxamide (R01127, EC 3.5.4.10). Catalysed by phosphoribosylaminoimidazolecarboxamide formyltransferase / IMP cyclohydrolase: purH.

Glycolysis (Embden-Meyerhof pathway), glucose => pyruvate (module M00001, complete in this genome):
1) alpha-D-Glucose <=> alpha-D-Glucose 6-phosphate. ATP + alpha-D-Glucose <=> ADP + alpha-D-Glucose 6-phosphate (R01786, EC 2.7.1.2). Catalysed by glucokinase: SR858_04185, glk (SR858_19855), SR858_20920.
2) alpha-D-Glucose 6-phosphate <=> D-Fructose 6-phosphate (R13199, EC 5.3.1.9). Catalysed by glucose-6-phosphate isomerase: pgi (SR858_05220).
3) D-Fructose 6-phosphate <=> D-Fructose 1,6-bisphosphate. ATP + D-Fructose 6-phosphate <=> ADP + D-Fructose 1,6-bisphosphate (R00756, EC 2.7.1.11). Catalysed by ATP-dependent phosphofructokinase / diphosphate-dependent phosphofructokinase: SR858_01190.
4) D-Fructose 1,6-bisphosphate <=> Glycerone phosphate + D-Glyceraldehyde 3-phosphate (R01068, EC 4.1.2.13). Catalysed by fructose-bisphosphate aldolase, class II: fba (SR858_01315).
5) Glycerone phosphate <=> D-Glyceraldehyde 3-phosphate. D-Glyceraldehyde 3-phosphate <=> Glycerone phosphate (R01015, EC 5.3.1.1). Catalysed by triosephosphate isomerase (TIM): tpiA (SR858_17785).
6) D-Glyceraldehyde 3-phosphate <=> 3-Phospho-D-glyceroyl phosphate. D-Glyceraldehyde 3-phosphate + Orthophosphate + NAD+ <=> 3-Phospho-D-glyceroyl phosphate + NADH + H+ (R01061, EC 1.2.1.12). Catalysed by glyceraldehyde 3-phosphate dehydrogenase (phosphorylating): gap (SR858_20990).
7) 3-Phospho-D-glyceroyl phosphate <=> 3-Phospho-D-glycerate. ATP + 3-Phospho-D-glycerate <=> ADP + 3-Phospho-D-glyceroyl phosphate (R01512, EC 2.7.2.3). Catalysed by phosphoglycerate kinase: SR858_01305.
8) 3-Phospho-D-glycerate <=> 2-Phospho-D-glycerate. 2-Phospho-D-glycerate <=> 3-Phospho-D-glycerate (R01518, EC 5.4.2.11). Catalysed by 2,3-bisphosphoglycerate-dependent phosphoglycerate mutase: gpmA (SR858_25030); 2,3-bisphosphoglycerate-dependent phosphoglycerate mutase: SR858_02410.
9) 2-Phospho-D-glycerate <=> Phosphoenolpyruvate. 2-Phospho-D-glycerate <=> Phosphoenolpyruvate + H2O (R00658, EC 4.2.1.11). Catalysed by enolase 1/2/3: eno (SR858_05445).
10) Phosphoenolpyruvate <=> Pyruvate. ATP + Pyruvate <=> ADP + Phosphoenolpyruvate (R00200, EC 2.7.1.40). Catalysed by pyruvate kinase: pyk (SR858_01310).

Lysine biosynthesis, succinyl-DAP pathway, aspartate => lysine (module M00016, complete in this genome):
1) L-Aspartate <=> 4-Phospho-L-aspartate. ATP + L-Aspartate <=> ADP + 4-Phospho-L-aspartate (R00480, EC 2.7.2.4). Catalysed by aspartate kinase: SR858_07930.
2) 4-Phospho-L-aspartate <=> L-Aspartate 4-semialdehyde. L-Aspartate 4-semialdehyde + Orthophosphate + NADP+ <=> 4-Phospho-L-aspartate + NADPH + H+ (R02291, EC 1.2.1.11). Catalysed by aspartate-semialdehyde dehydrogenase: asd (SR858_05820).
3) L-Aspartate 4-semialdehyde <=> (2S,4S)-4-Hydroxy-2,3,4,5-tetrahydrodipicolinate. L-Aspartate 4-semialdehyde + Pyruvate <=> (2S,4S)-4-Hydroxy-2,3,4,5-tetrahydrodipicolinate + H2O (R10147, EC 4.3.3.7). Catalysed by 4-hydroxy-tetrahydrodipicolinate synthase: dapA (SR858_05545), dapA (SR858_22655).
4) (2S,4S)-4-Hydroxy-2,3,4,5-tetrahydrodipicolinate <=> 2,3,4,5-Tetrahydrodipicolinate. 2,3,4,5-Tetrahydrodipicolinate + NAD+ + H2O <=> (2S,4S)-4-Hydroxy-2,3,4,5-tetrahydrodipicolinate + NADH + H+ (R04198, EC 1.17.1.8). Catalysed by 4-hydroxy-tetrahydrodipicolinate reductase: dapB (SR858_00630). Alternatively: 2,3,4,5-Tetrahydrodipicolinate + NADP+ + H2O <=> (2S,4S)-4-Hydroxy-2,3,4,5-tetrahydrodipicolinate + NADPH + H+ (R04199, EC 1.17.1.8). Catalysed by 4-hydroxy-tetrahydrodipicolinate reductase: dapB.
5) 2,3,4,5-Tetrahydrodipicolinate <=> N-Succinyl-2-L-amino-6-oxoheptanedioate. Succinyl-CoA + 2,3,4,5-Tetrahydrodipicolinate + H2O <=> CoA + N-Succinyl-2-L-amino-6-oxoheptanedioate (R04365, EC 2.3.1.117). Catalysed by 2,3,4,5-tetrahydropyridine-2,6-dicarboxylate N-succinyltransferase: dapD (SR858_17375).
6) N-Succinyl-2-L-amino-6-oxoheptanedioate <=> N-Succinyl-LL-2,6-diaminoheptanedioate. N-Succinyl-LL-2,6-diaminoheptanedioate + 2-Oxoglutarate <=> N-Succinyl-2-L-amino-6-oxoheptanedioate + L-Glutamate (R04475, EC 2.6.1.17). Catalysed by N-succinyldiaminopimelate aminotransferase: dapC (SR858_17370).
7) N-Succinyl-LL-2,6-diaminoheptanedioate <=> LL-2,6-Diaminoheptanedioate. N-Succinyl-LL-2,6-diaminoheptanedioate + H2O <=> Succinate + LL-2,6-Diaminoheptanedioate (R02734, EC 3.5.1.18). Catalysed by succinyl-diaminopimelate desuccinylase: dapE (SR858_17395).
8) LL-2,6-Diaminoheptanedioate <=> meso-2,6-Diaminoheptanedioate (R02735, EC 5.1.1.7). Catalysed by diaminopimelate epimerase: dapF (SR858_24890).
9) meso-2,6-Diaminoheptanedioate <=> L-Lysine. meso-2,6-Diaminoheptanedioate <=> L-Lysine + CO2 (R00451, EC 4.1.1.20). Catalysed by diaminopimelate decarboxylase: lysA (SR858_24095).

Cobalamin biosynthesis, cobyrinate a,c-diamide => cobalamin (module M00122, complete in this genome):
1) Cob(II)yrinate a,c diamide <=> Adenosyl cobyrinate a,c diamide. 2 ATP + 2 Cob(II)yrinate a,c diamide + [Reduced NADPH---hemoprotein reductase] <=> 2 Triphosphate + 2 Adenosyl cobyrinate a,c diamide + [Oxidized NADPH---hemoprotein reductase] (R12184, EC 2.5.1.17). Catalysed by cob(I)alamin adenosyltransferase: SR858_02670; cob(I)alamin adenosyltransferase: cobO (SR858_01810).
2) Adenosyl cobyrinate a,c diamide <=> Adenosyl cobyrinate hexaamide. Adenosyl cobyrinate a,c diamide + 4 L-Glutamine + 4 ATP + 4 H2O <=> Adenosyl cobyrinate hexaamide + 4 L-Glutamate + 4 Orthophosphate + 4 ADP (R05225, EC 6.3.5.10). Catalysed by adenosylcobyric acid synthase: SR858_01780.
3) Adenosyl cobyrinate hexaamide <=> Adenosyl cobinamide. ATP + Adenosyl cobyrinate hexaamide + (R)-1-Aminopropan-2-ol <=> ADP + Orthophosphate + Adenosyl cobinamide (R07302, EC 6.3.1.10). Catalysed by cobalamin biosynthesis protein CobC: cobD (SR858_01790); adenosylcobinamide-phosphate synthase: cbiB (SR858_01795), SR858_20370.
4) Adenosyl cobinamide <=> Adenosyl cobinamide phosphate. Adenosyl cobinamide + ATP <=> Adenosyl cobinamide phosphate + ADP (R05221, EC 2.7.1.156). Catalysed by adenosylcobinamide kinase / adenosylcobinamide-phosphate guanylyltransferase: cobU (SR858_01800). Alternatively: Adenosyl cobinamide + GTP <=> Adenosyl cobinamide phosphate + GDP (R06558, EC 2.7.1.156). Catalysed by adenosylcobinamide kinase / adenosylcobinamide-phosphate guanylyltransferase: cobU.
Alternative to steps 3-4: Adenosyl cobyrinate hexaamide <=> Adenosyl cobinamide phosphate. Adenosyl cobyrinate hexaamide + D-1-Aminopropan-2-ol O-phosphate + ATP <=> Adenosyl cobinamide phosphate + ADP + Orthophosphate (R06529, EC 6.3.1.10). Catalysed by cobalamin biosynthesis protein CobC: cobD; adenosylcobinamide-phosphate synthase: cbiB, SR858_20370.
5) Adenosyl cobinamide phosphate <=> Adenosine-GDP-cobinamide. Adenosyl cobinamide phosphate + GTP <=> Adenosine-GDP-cobinamide + Diphosphate (R05222, EC 2.7.7.62). Catalysed by adenosylcobinamide kinase / adenosylcobinamide-phosphate guanylyltransferase: cobU.
6) New starting compound: Dimethylbenzimidazole <=> N1-(5-Phospho-alpha-D-ribosyl)-5,6-dimethylbenzimidazole. Nicotinate D-ribonucleotide + Dimethylbenzimidazole <=> Nicotinate + N1-(5-Phospho-alpha-D-ribosyl)-5,6-dimethylbenzimidazole + H+ (R04148, EC 2.4.2.21). Catalysed by nicotinate-nucleotide--dimethylbenzimidazole phosphoribosyltransferase: cobT (SR858_01840).
7) N1-(5-Phospho-alpha-D-ribosyl)-5,6-dimethylbenzimidazole <=> alpha-Ribazole. N1-(5-Phospho-alpha-D-ribosyl)-5,6-dimethylbenzimidazole + H2O <=> alpha-Ribazole + Orthophosphate (R04594, EC 3.1.3.73). Catalysed by alpha-ribazole phosphatase: SR858_01830.
8) Adenosine-GDP-cobinamide + alpha-Ribazole <=> Cobamide coenzyme. Cobamide coenzyme + GMP <=> Adenosine-GDP-cobinamide + alpha-Ribazole (R05223, EC 2.7.8.26). Catalysed by adenosylcobinamide-GDP ribazoletransferase: SR858_01835.

Riboflavin biosynthesis, plants and bacteria, GTP => riboflavin/FMN/FAD (module M00125, complete in this genome):
1) GTP <=> 2,5-Diamino-6-(5-phospho-D-ribosylamino)pyrimidin-4(3H)-one. GTP + 4 H2O <=> Formate + 2,5-Diamino-6-(5-phospho-D-ribosylamino)pyrimidin-4(3H)-one + 2 Orthophosphate (R00425, EC 3.5.4.25). Catalysed by GTP cyclohydrolase II: ribA (SR858_17615); 3,4-dihydroxy 2-butanone 4-phosphate synthase / GTP cyclohydrolase II: ribBA (SR858_18820).
2) 2,5-Diamino-6-(5-phospho-D-ribosylamino)pyrimidin-4(3H)-one <=> 5-Amino-6-(5'-phosphoribosylamino)uracil. 2,5-Diamino-6-(5-phospho-D-ribosylamino)pyrimidin-4(3H)-one + H2O <=> 5-Amino-6-(5'-phosphoribosylamino)uracil + Ammonia (R03459, EC 3.5.4.26). Catalysed by diaminohydroxyphosphoribosylaminopyrimidine deaminase / 5-amino-6-(5-phosphoribosylamino)uracil reductase: ribD (SR858_18845).
3) 5-Amino-6-(5'-phosphoribosylamino)uracil <=> 5-Amino-6-(5'-phospho-D-ribitylamino)uracil. 5-Amino-6-(5'-phospho-D-ribitylamino)uracil + NADP+ <=> 5-Amino-6-(5'-phosphoribosylamino)uracil + NADPH + H+ (R03458, EC 1.1.1.193). Catalysed by diaminohydroxyphosphoribosylaminopyrimidine deaminase / 5-amino-6-(5-phosphoribosylamino)uracil reductase: ribD.
4) 5-Amino-6-(5'-phospho-D-ribitylamino)uracil <=> 5-Amino-6-(1-D-ribitylamino)uracil. 5-Amino-6-(5'-phospho-D-ribitylamino)uracil + H2O <=> 5-Amino-6-(1-D-ribitylamino)uracil + Orthophosphate (R07280, EC 3.1.3.104). Catalysed by FMN hydrolase / 5-amino-6-(5-phospho-D-ribitylamino)uracil phosphatase: SR858_00610.
5) New starting compound: D-Ribulose 5-phosphate <=> L-3,4-Dihydroxybutan-2-one 4-phosphate. D-Ribulose 5-phosphate <=> L-3,4-Dihydroxybutan-2-one 4-phosphate + Formate (R07281, EC 4.1.99.12). Catalysed by 3,4-dihydroxy 2-butanone 4-phosphate synthase: ribB (SR858_17305); 3,4-dihydroxy 2-butanone 4-phosphate synthase / GTP cyclohydrolase II: ribBA.
6) 5-Amino-6-(1-D-ribitylamino)uracil + L-3,4-Dihydroxybutan-2-one 4-phosphate <=> 6,7-Dimethyl-8-(D-ribityl)lumazine. 5-Amino-6-(1-D-ribitylamino)uracil + L-3,4-Dihydroxybutan-2-one 4-phosphate <=> 6,7-Dimethyl-8-(D-ribityl)lumazine + 2 H2O + Orthophosphate (R04457, EC 2.5.1.78). Catalysed by 6,7-dimethyl-8-ribityllumazine synthase: ribH (SR858_18815).
7) 6,7-Dimethyl-8-(D-ribityl)lumazine <=> Riboflavin. 2 6,7-Dimethyl-8-(D-ribityl)lumazine <=> Riboflavin + 5-Amino-6-(1-D-ribitylamino)uracil (R00066, EC 2.5.1.9). Catalysed by riboflavin synthase: SR858_18840.
8) Riboflavin <=> FMN. ATP + Riboflavin <=> ADP + FMN (R00549, EC 2.7.1.26). Catalysed by riboflavin kinase / FMN adenylyltransferase: SR858_04740.
9) FMN <=> FAD. ATP + FMN <=> Diphosphate + FAD (R00161, EC 2.7.7.2). Catalysed by riboflavin kinase / FMN adenylyltransferase: SR858_04740.
